One subsystem of UWOPS05-227.2 (cdanielmachado/yeast_36_strains), a genome-scale metabolic model of Saccharomyces cerevisiae S288C: 3 reactions and 3 genes.
The model file names no subsystems; reactions are grouped by the subsystem or pathway that their identifiers have in BiGG, VMH, KEGG or MetaCyc, so a group may be only a fragment of its pathway.

reaction | equation | compartment | EC | gene rule | PMID
Adenylate kinase  mitochondrial | AMP + ATP → 2 ADP | mitochondria | 2.7.4.3 | ADK2 | - Closed in the default model.
Ribosylpyrimidine nucleosidase | Guanosine + H2O → Guanine + D-Ribose | cytosol | 3.2.2.1, 3.2.2.8 | URH1 | -
Nucleoside diphosphate kinase  ATPIDP | ATP + IDP ⇌ ADP + ITP | cytosol | 2.7.4.6 | YNK1 | -

Genes: ADK2, URH1, YNK1

Subsystem: Purine metabolism